Oxidative Phosphorylation in an organism or community that the file does not name
Subsystem of Megasphaera genomosp type 2 (ModelSEED/AGORA2_models), a genome-scale metabolic model of an organism or community that the file does not name. It holds 6 reactions and 6 genes.
The model file names no subsystems; reactions are grouped by the subsystem or pathway that their identifiers have in BiGG, VMH, KEGG or MetaCyc, so a group may be only a fragment of its pathway.

1. cytochrome oxidase bd (ubiquinol-8: 2 protons), periplasmatic
   2 H+ [cytoplasm] + 0.5 O2 [cytoplasm] + Ubiquinol-8 [cytoplasm] -> H2O [cytoplasm] + 2 H+ [periplasm] + Ubiquinone-8 [cytoplasm]

2. L-Lactate dehydrogenase (ubiquinone), EC 1.1.2.3
   L-lactate + Ubiquinone-8 -> Pyruvate + Ubiquinol-8  (cytoplasm)
   Genes: CAL30_RS00835 or CAL30_RS01265 or CAL30_RS06265 or CAL30_RS01705

3. L-Lactate dehydrogenase (menaquinone), EC 1.1.2.3
   L-lactate + Menaquinone 8 -> Menaquinol 8 + Pyruvate  (cytoplasm)
   Genes: CAL30_RS01705 or CAL30_RS06265 or CAL30_RS01265 or CAL30_RS00835

4. succinate dehyrdogenase, EC 1.3.99.1
   FADH2 + Ubiquinone-8 <-> FAD + Ubiquinol-8  (cytoplasm)
   Genes: CAL30_RS01545 and CAL30_RS01550

5. fumarate reductase, EC 1.3.99.1
   Fumarate + Ubiquinol-8 -> Ubiquinone-8 + Succinate  (cytoplasm)

6. succinate dehydrogenase (irreversible), EC 1.3.5.2
   Ubiquinone-8 + Succinate -> Fumarate + Ubiquinol-8  (cytoplasm)
   Genes: CAL30_RS01550 or (CAL30_RS01550 and CAL30_RS01545)

Genes: CAL30_RS00835, CAL30_RS01265, CAL30_RS06265, CAL30_RS01705, CAL30_RS01545, CAL30_RS01550